AGORA 1.03 Eubacterium siraeum 70/3: Folate metabolism
Organism: Eubacterium siraeum 70/3
11 reactions and 6 genes.

1. dihydrofolate synthase (DHFS), EC 6.3.2.12, 6.3.2.17
   ATP + Dihydropteroate + L-glutamate(1-) => ADP + 7,8-Dihydrofolate + H+ + phosphate  (cytosol)
   Genes: 657319.3.peg.535

2. dihydrofolate reductase (DHFOR2)
   7,8-Dihydrofolate + NADP+ <=> Folate + NADPH  (cytosol)
   Genes: 657319.3.peg.833

3. Dihydrofolate Reductase (DHFR), EC 1.5.1.3
   7,8-Dihydrofolate + H+ + NADPH <=> NADP+ + 5,6,7,8-Tetrahydrofolate  (cytosol)
   Genes: 657319.3.peg.833

4. TetrahydrofolateL-glutamate gamma-ligase (ADP-forming) (FPGS_tm), EC 6.3.2.17
   ATP + L-glutamate(1-) + 5,6,7,8-Tetrahydrofolate => ADP + H+ + phosphate + Tetrahydrofolyl-[Glu](2)  (cytosol)
   Genes: 657319.3.peg.535

5. Formate-Tetrahydrofolate Ligase (FTHFL)
   ATP + Formate + 5,6,7,8-Tetrahydrofolate => 10-Formyltetrahydrofolate + ADP + phosphate  (cytosol)
   Genes: 657319.3.peg.667

6. Folylpolyglutamate Synthetase (10Fthf) (FPGS7)
   10-Formyltetrahydrofolate + ATP + 4 L-glutamate(1-) => 10-formyltetrahydrofolate-[Glu](5) + ADP + 3 H2O + H+ + phosphate  (cytosol)
   Genes: 657319.3.peg.535

7. Methenyltetrahydrofolate Cyclohydrolase (MTHFC), EC 1.5.1.15, 3.5.4.9
   H2O + 5,10-Methenyltetrahydrofolate <=> 10-Formyltetrahydrofolate + H+  (cytosol)
   Genes: 657319.3.peg.1132 or 657319.3.peg.667

8. 5-Formethyltetrahydrofolate Cyclo-Ligase (FTHFCL), EC 6.3.3.2
   5-formyltetrahydrofolate(2-) + ATP => ADP + 5,10-Methenyltetrahydrofolate + phosphate  (cytosol)
   Genes: 657319.3.peg.1922

9. Methylenetetrahydrofolate Dehydrogenase (NADP) (MTHFD), EC 1.5.1.5
   5,10-Methylenetetrahydrofolate + NADP+ <=> 5,10-Methenyltetrahydrofolate + NADPH  (cytosol)
   Genes: 657319.3.peg.1132

10. methylenetetrahydrofolate reductase NADPH2 (METFR)
   5-Methyltetrahydrofolate + NADP+ <=> 2 H+ + 5,10-Methylenetetrahydrofolate + NADPH  (cytosol)
   Genes: 657319.3.peg.2397

11. 5-Methyltetrahydrofolate:NAD+ Oxidoreductase / Ec:1.5.1.20 (r0792)
   5-Methyltetrahydrofolate + NAD+ <=> 2 H+ + 5,10-Methylenetetrahydrofolate + NADH  (cytosol)
   Genes: 657319.3.peg.2397

Genes: 657319.3.peg.833, 657319.3.peg.535, 657319.3.peg.1922, 657319.3.peg.667, 657319.3.peg.2397, 657319.3.peg.1132